modelSCE_Hemoglobin (edkerk/pcSecYeastSpecies): Reactions with no subsystem (part 21 of 121)
Organism: Saccharomyces cerevisiae S288C
21256 reactions and 874 genes.

3926. PI 4-P phosphatase (1-16:1, 2-16:1), ER membrane
   H2O + 1-phosphatidyl-1D-myo-inositol 4-phosphate (1-16:1, 2-16:1) -> phosphate + 1-phosphatidyl-1D-myo-inositol (1-16:1, 2-16:1)  (endoplasmic reticulum membrane)
   Genes: SAC1 [YKL212W]

3927. PI 4,5-P2 phosphatase (1-18:0, 2-16:1), ER membrane
   H2O + 1-phosphatidyl-1D-myo-inositol 4,5-bisphosphate (1-18:0, 2-16:1) -> phosphate + 1-phosphatidyl-1D-myo-inositol 4-phosphate (1-18:0, 2-16:1)  (endoplasmic reticulum membrane)
   Genes: INP54 [YOL065C]

3928. PI 4-P phosphatase (1-18:0, 2-16:1), ER membrane
   H2O + 1-phosphatidyl-1D-myo-inositol 4-phosphate (1-18:0, 2-16:1) -> phosphate + 1-phosphatidyl-1D-myo-inositol (1-18:0, 2-16:1)  (endoplasmic reticulum membrane)
   Genes: SAC1 [YKL212W]

3929. PI 4,5-P2 phosphatase (1-18:1, 2-16:1), ER membrane
   H2O + 1-phosphatidyl-1D-myo-inositol 4,5-bisphosphate (1-18:1, 2-16:1) -> phosphate + 1-phosphatidyl-1D-myo-inositol 4-phosphate (1-18:1, 2-16:1)  (endoplasmic reticulum membrane)
   Genes: INP54 [YOL065C]

3930. PI 4-P phosphatase (1-18:1, 2-16:1), ER membrane
   H2O + 1-phosphatidyl-1D-myo-inositol 4-phosphate (1-18:1, 2-16:1) -> phosphate + 1-phosphatidyl-1D-myo-inositol (1-18:1, 2-16:1)  (endoplasmic reticulum membrane)
   Genes: SAC1 [YKL212W]

3931. PI 4,5-P2 phosphatase (1-16:0, 2-18:1), ER membrane
   H2O + 1-phosphatidyl-1D-myo-inositol 4,5-bisphosphate (1-16:0, 2-18:1) -> phosphate + 1-phosphatidyl-1D-myo-inositol 4-phosphate (1-16:0, 2-18:1)  (endoplasmic reticulum membrane)
   Genes: INP54 [YOL065C]

3932. PI 4-P phosphatase (1-16:0, 2-18:1), ER membrane
   H2O + 1-phosphatidyl-1D-myo-inositol 4-phosphate (1-16:0, 2-18:1) -> phosphate + 1-phosphatidyl-1D-myo-inositol (1-16:0, 2-18:1)  (endoplasmic reticulum membrane)
   Genes: SAC1 [YKL212W]

3933. PI 4,5-P2 phosphatase (1-16:1, 2-18:1), ER membrane
   H2O + 1-phosphatidyl-1D-myo-inositol 4,5-bisphosphate (1-16:1, 2-18:1) -> phosphate + 1-phosphatidyl-1D-myo-inositol 4-phosphate (1-16:1, 2-18:1)  (endoplasmic reticulum membrane)
   Genes: INP54 [YOL065C]

3934. PI 4-P phosphatase (1-16:1, 2-18:1), ER membrane
   H2O + 1-phosphatidyl-1D-myo-inositol 4-phosphate (1-16:1, 2-18:1) -> phosphate + 1-phosphatidyl-1D-myo-inositol (1-16:1, 2-18:1)  (endoplasmic reticulum membrane)
   Genes: SAC1 [YKL212W]

3935. PI 4,5-P2 phosphatase (1-18:0, 2-18:1), ER membrane
   H2O + 1-phosphatidyl-1D-myo-inositol 4,5-bisphosphate (1-18:0, 2-18:1) -> phosphate + 1-phosphatidyl-1D-myo-inositol 4-phosphate (1-18:0, 2-18:1)  (endoplasmic reticulum membrane)
   Genes: INP54 [YOL065C]

3936. PI 4-P phosphatase (1-18:0, 2-18:1), ER membrane
   H2O + 1-phosphatidyl-1D-myo-inositol 4-phosphate (1-18:0, 2-18:1) -> phosphate + 1-phosphatidyl-1D-myo-inositol (1-18:0, 2-18:1)  (endoplasmic reticulum membrane)
   Genes: SAC1 [YKL212W]

3937. PI 4,5-P2 phosphatase (1-18:1, 2-18:1), ER membrane
   H2O + 1-phosphatidyl-1D-myo-inositol 4,5-bisphosphate (1-18:1, 2-18:1) -> phosphate + 1-phosphatidyl-1D-myo-inositol 4-phosphate (1-18:1, 2-18:1)  (endoplasmic reticulum membrane)
   Genes: INP54 [YOL065C]

3938. PI 4-P phosphatase (1-18:1, 2-18:1), ER membrane
   H2O + 1-phosphatidyl-1D-myo-inositol 4-phosphate (1-18:1, 2-18:1) -> phosphate + 1-phosphatidyl-1D-myo-inositol (1-18:1, 2-18:1)  (endoplasmic reticulum membrane)
   Genes: SAC1 [YKL212W]

3939. lysoPA phosphatase (16:0), cytoplasm
   H2O + 1-acyl-sn-glycerol 3-phosphate (16:0) -> phosphate + 1-monoglyceride (16:0)  (cytoplasm)
   Genes: PHM8 [YER037W]

3940. lysoPA phosphatase (16:1), cytoplasm
   H2O + 1-acyl-sn-glycerol 3-phosphate (16:1) -> phosphate + 1-monoglyceride (16:1)  (cytoplasm)
   Genes: PHM8 [YER037W]

3941. lysoPA phosphatase (18:0), cytoplasm
   H2O + 1-acyl-sn-glycerol 3-phosphate (18:0) -> phosphate + 1-monoglyceride (18:0)  (cytoplasm)
   Genes: PHM8 [YER037W]

3942. lysoPA phosphatase (18:1), cytoplasm
   H2O + 1-acyl-sn-glycerol 3-phosphate (18:1) -> phosphate + 1-monoglyceride (18:1)  (cytoplasm)
   Genes: PHM8 [YER037W]

3943. lysoPA phosphatase (16:0), vacuolar membrane
   H2O + 1-acyl-sn-glycerol 3-phosphate (16:0) -> phosphate + 1-monoglyceride (16:0)  (vacuolar membrane)
   Genes: DPP1 [YDR284C]

3944. lysoPA phosphatase (16:1), vacuolar membrane
   H2O + 1-acyl-sn-glycerol 3-phosphate (16:1) -> phosphate + 1-monoglyceride (16:1)  (vacuolar membrane)
   Genes: DPP1 [YDR284C]

3945. lysoPA phosphatase (18:0), vacuolar membrane
   H2O + 1-acyl-sn-glycerol 3-phosphate (18:0) -> phosphate + 1-monoglyceride (18:0)  (vacuolar membrane)
   Genes: DPP1 [YDR284C]

3946. lysoPA phosphatase (18:1), vacuolar membrane
   H2O + 1-acyl-sn-glycerol 3-phosphate (18:1) -> phosphate + 1-monoglyceride (18:1)  (vacuolar membrane)
   Genes: DPP1 [YDR284C]

3947. lysoPA phosphatase (16:0), Golgi membrane
   H2O + 1-acyl-sn-glycerol 3-phosphate (16:0) -> phosphate + 1-monoglyceride (16:0)  (Golgi membrane)
   Genes: LPP1 [YDR503C]

3948. lysoPA phosphatase (16:1), Golgi membrane
   H2O + 1-acyl-sn-glycerol 3-phosphate (16:1) -> phosphate + 1-monoglyceride (16:1)  (Golgi membrane)
   Genes: LPP1 [YDR503C]

3949. lysoPA phosphatase (18:0), Golgi membrane
   H2O + 1-acyl-sn-glycerol 3-phosphate (18:0) -> phosphate + 1-monoglyceride (18:0)  (Golgi membrane)
   Genes: LPP1 [YDR503C]

3950. lysoPA phosphatase (18:1), Golgi membrane
   H2O + 1-acyl-sn-glycerol 3-phosphate (18:1) -> phosphate + 1-monoglyceride (18:1)  (Golgi membrane)
   Genes: LPP1 [YDR503C]

3951. ergosteryl ester hydrolase (16:1), lipid particle
   ergosteryl palmitoleate + H2O -> ergosterol + H+ + palmitoleate  (lipid particle)
   Genes: TGL1 [YKL140W]

3952. fatty-acid--CoA ligase (hexadecenoate), lipid particle
   coenzyme A + ATP + palmitoleate -> diphosphate + AMP + palmitoleoyl-CoA(4-)  (lipid particle)
   Genes: FAA4 [YMR246W]

3953. fatty-acid--CoA ligase (hexadecenoate), lipid particle
   diphosphate + AMP + palmitoleoyl-CoA(4-) -> coenzyme A + ATP + palmitoleate  (lipid particle)
   Genes: FAA4 [YMR246W]

3954. fatty-acid--CoA ligase (hexadecenoate), lipid particle
   coenzyme A + ATP + palmitoleate -> diphosphate + AMP + palmitoleoyl-CoA(4-)  (lipid particle)
   Genes: FAA1 [YOR317W]

3955. fatty-acid--CoA ligase (hexadecenoate), lipid particle
   diphosphate + AMP + palmitoleoyl-CoA(4-) -> coenzyme A + ATP + palmitoleate  (lipid particle)
   Genes: FAA1 [YOR317W]

3956. glycerol-3-phosphate acyltransferase (16:1), lipid particle
   palmitoleoyl-CoA(4-) + glycerol 3-phosphate -> coenzyme A + 1-acyl-sn-glycerol 3-phosphate (16:1)  (lipid particle)
   Genes: GPT2 [YKR067W]

3957. 1-acyl-sn-glycerol-3-phosphate acyltransferase (1-16:1, 2-18:1), lipid particle
   oleoyl-CoA + 1-acyl-sn-glycerol 3-phosphate (16:1) -> coenzyme A + phosphatidate (1-16:1, 2-18:1)  (lipid particle)
   Genes: SLC1 [YDL052C]

3958. 1-acyl-sn-glycerol-3-phosphate acyltransferase (1-16:1, 2-18:1), lipid particle
   oleoyl-CoA + 1-acyl-sn-glycerol 3-phosphate (16:1) -> coenzyme A + phosphatidate (1-16:1, 2-18:1)  (lipid particle)
   Genes: TGL4 [YKR089C]

3959. 1-acyl-sn-glycerol-3-phosphate acyltransferase (1-16:1, 2-18:1), lipid particle
   oleoyl-CoA + 1-acyl-sn-glycerol 3-phosphate (16:1) -> coenzyme A + phosphatidate (1-16:1, 2-18:1)  (lipid particle)
   Genes: TGL5 [YOR081C]

3960. dihydroxyacetone phosphate acyltransferase (16:1), lipid particle
   palmitoleoyl-CoA(4-) + dihydroxyacetone phosphate -> coenzyme A + acylglycerone phosphate (16:1)  (lipid particle)
   Genes: GPT2 [YKR067W]

3961. acyl dhap reductase (16:1), lipid particle
   H+ + acylglycerone phosphate (16:1) + NADPH -> 1-acyl-sn-glycerol 3-phosphate (16:1) + NADP(+)  (lipid particle)
   Genes: AYR1 [YIL124W]

3962. diacylglycerol acyltransferase (1-16:0, 2-16:1, 3-16:1), lipid particle
   palmitoleoyl-CoA(4-) + diglyceride (1-16:0, 2-16:1) -> coenzyme A + triglyceride (1-16:0, 2-16:1, 3-16:1)  (lipid particle)
   Genes: DGA1 [YOR245C]

3963. TAG lipase (1-16:0, 2-16:1, 3-16:1), lipid particle
   triglyceride (1-16:0, 2-16:1, 3-16:1) + H2O -> H+ + palmitoleate + diglyceride (1-16:0, 2-16:1)  (lipid particle)
   Genes: LDH1 [YBR204C]

3964. diacylglycerol acyltransferase (1-16:0, 2-16:1, 3-16:0), lipid particle
   palmitoyl-CoA + diglyceride (1-16:0, 2-16:1) -> coenzyme A + triglyceride (1-16:0, 2-16:1, 3-16:0)  (lipid particle)
   Genes: DGA1 [YOR245C]

3965. TAG lipase (1-16:0, 2-16:1, 3-16:0), lipid particle
   triglyceride (1-16:0, 2-16:1, 3-16:0) + H2O -> H+ + palmitate + diglyceride (1-16:0, 2-16:1)  (lipid particle)
   Genes: LDH1 [YBR204C]

3966. fatty-acid--CoA ligase (hexadecanoate), lipid particle
   coenzyme A + ATP + palmitate -> diphosphate + AMP + palmitoyl-CoA  (lipid particle)
   Genes: FAA4 [YMR246W]

3967. fatty-acid--CoA ligase (hexadecanoate), lipid particle
   diphosphate + AMP + palmitoyl-CoA -> coenzyme A + ATP + palmitate  (lipid particle)
   Genes: FAA4 [YMR246W]

3968. fatty-acid--CoA ligase (hexadecanoate), lipid particle
   coenzyme A + ATP + palmitate -> diphosphate + AMP + palmitoyl-CoA  (lipid particle)
   Genes: FAA1 [YOR317W]

3969. fatty-acid--CoA ligase (hexadecanoate), lipid particle
   diphosphate + AMP + palmitoyl-CoA -> coenzyme A + ATP + palmitate  (lipid particle)
   Genes: FAA1 [YOR317W]

3970. glycerol-3-phosphate acyltransferase (16:0), lipid particle
   palmitoyl-CoA + glycerol 3-phosphate -> coenzyme A + 1-acyl-sn-glycerol 3-phosphate (16:0)  (lipid particle)
   Genes: GPT2 [YKR067W]

3971. 1-acyl-sn-glycerol-3-phosphate acyltransferase (1-16:0, 2-18:1), lipid particle
   oleoyl-CoA + 1-acyl-sn-glycerol 3-phosphate (16:0) -> coenzyme A + phosphatidate (1-16:0, 2-18:1)  (lipid particle)
   Genes: SLC1 [YDL052C]

3972. 1-acyl-sn-glycerol-3-phosphate acyltransferase (1-16:0, 2-18:1), lipid particle
   oleoyl-CoA + 1-acyl-sn-glycerol 3-phosphate (16:0) -> coenzyme A + phosphatidate (1-16:0, 2-18:1)  (lipid particle)
   Genes: TGL4 [YKR089C]

3973. 1-acyl-sn-glycerol-3-phosphate acyltransferase (1-16:0, 2-18:1), lipid particle
   oleoyl-CoA + 1-acyl-sn-glycerol 3-phosphate (16:0) -> coenzyme A + phosphatidate (1-16:0, 2-18:1)  (lipid particle)
   Genes: TGL5 [YOR081C]

3974. dihydroxyacetone phosphate acyltransferase (16:0), lipid particle
   palmitoyl-CoA + dihydroxyacetone phosphate -> coenzyme A + acylglycerone phosphate (16:0)  (lipid particle)
   Genes: GPT2 [YKR067W]

3975. acyl dhap reductase (16:0), lipid particle
   H+ + acylglycerone phosphate (16:0) + NADPH -> 1-acyl-sn-glycerol 3-phosphate (16:0) + NADP(+)  (lipid particle)
   Genes: AYR1 [YIL124W]

3976. diacylglycerol acyltransferase (1-16:0, 2-18:1, 3-16:0), lipid particle
   palmitoyl-CoA + diglyceride (1-16:0, 2-18:1) -> coenzyme A + triglyceride (1-16:0, 2-18:1, 3-16:0)  (lipid particle)
   Genes: DGA1 [YOR245C]

3977. TAG lipase (1-16:0, 2-18:1, 3-16:0), lipid particle
   triglyceride (1-16:0, 2-18:1, 3-16:0) + H2O -> H+ + palmitate + diglyceride (1-16:0, 2-18:1)  (lipid particle)
   Genes: LDH1 [YBR204C]

3978. diacylglycerol acyltransferase (1-16:0, 2-18:1, 3-16:1), lipid particle
   palmitoleoyl-CoA(4-) + diglyceride (1-16:0, 2-18:1) -> coenzyme A + triglyceride (1-16:0, 2-18:1, 3-16:1)  (lipid particle)
   Genes: DGA1 [YOR245C]

3979. TAG lipase (1-16:0, 2-18:1, 3-16:1), lipid particle
   triglyceride (1-16:0, 2-18:1, 3-16:1) + H2O -> H+ + palmitoleate + diglyceride (1-16:0, 2-18:1)  (lipid particle)
   Genes: LDH1 [YBR204C]

3980. diacylglycerol acyltransferase (1-16:0, 2-18:1, 3-18:0), lipid particle
   stearoyl-CoA + diglyceride (1-16:0, 2-18:1) -> coenzyme A + triglyceride (1-16:0, 2-18:1, 3-18:0)  (lipid particle)
   Genes: DGA1 [YOR245C]

3981. TAG lipase (1-16:0, 2-18:1, 3-18:0), lipid particle
   triglyceride (1-16:0, 2-18:1, 3-18:0) + H2O -> H+ + stearate + diglyceride (1-16:0, 2-18:1)  (lipid particle)
   Genes: LDH1 [YBR204C]

3982. fatty-acid--CoA ligase (octadecanoate), lipid particle
   coenzyme A + ATP + stearate -> diphosphate + AMP + stearoyl-CoA  (lipid particle)
   Genes: FAA4 [YMR246W]

3983. fatty-acid--CoA ligase (octadecanoate), lipid particle
   diphosphate + AMP + stearoyl-CoA -> coenzyme A + ATP + stearate  (lipid particle)
   Genes: FAA4 [YMR246W]

3984. fatty-acid--CoA ligase (octadecanoate), lipid particle
   coenzyme A + ATP + stearate -> diphosphate + AMP + stearoyl-CoA  (lipid particle)
   Genes: FAA1 [YOR317W]

3985. fatty-acid--CoA ligase (octadecanoate), lipid particle
   diphosphate + AMP + stearoyl-CoA -> coenzyme A + ATP + stearate  (lipid particle)
   Genes: FAA1 [YOR317W]

3986. glycerol-3-phosphate acyltransferase (18:0), lipid particle
   stearoyl-CoA + glycerol 3-phosphate -> coenzyme A + 1-acyl-sn-glycerol 3-phosphate (18:0)  (lipid particle)
   Genes: GPT2 [YKR067W]

3987. 1-acyl-sn-glycerol-3-phosphate acyltransferase (1-18:0, 2-18:1), lipid particle
   oleoyl-CoA + 1-acyl-sn-glycerol 3-phosphate (18:0) -> coenzyme A + phosphatidate (1-18:0, 2-18:1)  (lipid particle)
   Genes: SLC1 [YDL052C]

3988. 1-acyl-sn-glycerol-3-phosphate acyltransferase (1-18:0, 2-18:1), lipid particle
   oleoyl-CoA + 1-acyl-sn-glycerol 3-phosphate (18:0) -> coenzyme A + phosphatidate (1-18:0, 2-18:1)  (lipid particle)
   Genes: TGL4 [YKR089C]

3989. 1-acyl-sn-glycerol-3-phosphate acyltransferase (1-18:0, 2-18:1), lipid particle
   oleoyl-CoA + 1-acyl-sn-glycerol 3-phosphate (18:0) -> coenzyme A + phosphatidate (1-18:0, 2-18:1)  (lipid particle)
   Genes: TGL5 [YOR081C]

3990. dihydroxyacetone phosphate acyltransferase (18:0), lipid particle
   stearoyl-CoA + dihydroxyacetone phosphate -> coenzyme A + acylglycerone phosphate (18:0)  (lipid particle)
   Genes: GPT2 [YKR067W]

3991. acyl dhap reductase (18:0), lipid particle
   H+ + acylglycerone phosphate (18:0) + NADPH -> 1-acyl-sn-glycerol 3-phosphate (18:0) + NADP(+)  (lipid particle)
   Genes: AYR1 [YIL124W]

3992. diacylglycerol acyltransferase (1-16:0, 2-16:1, 3-18:0), lipid particle
   stearoyl-CoA + diglyceride (1-16:0, 2-16:1) -> coenzyme A + triglyceride (1-16:0, 2-16:1, 3-18:0)  (lipid particle)
   Genes: DGA1 [YOR245C]

3993. TAG lipase (1-16:0, 2-16:1, 3-18:0), lipid particle
   triglyceride (1-16:0, 2-16:1, 3-18:0) + H2O -> H+ + stearate + diglyceride (1-16:0, 2-16:1)  (lipid particle)
   Genes: LDH1 [YBR204C]

3994. diacylglycerol acyltransferase (1-16:0, 2-16:1, 3-18:1), lipid particle
   oleoyl-CoA + diglyceride (1-16:0, 2-16:1) -> coenzyme A + triglyceride (1-16:0, 2-16:1, 3-18:1)  (lipid particle)
   Genes: DGA1 [YOR245C]

3995. TAG lipase (1-16:0, 2-16:1, 3-18:1), lipid particle
   triglyceride (1-16:0, 2-16:1, 3-18:1) + H2O -> H+ + oleate + diglyceride (1-16:0, 2-16:1)  (lipid particle)
   Genes: LDH1 [YBR204C]

3996. fatty-acid--CoA ligase (octadecenoate), lipid particle
   coenzyme A + ATP + oleate -> diphosphate + AMP + oleoyl-CoA  (lipid particle)
   Genes: FAA4 [YMR246W]

3997. fatty-acid--CoA ligase (octadecenoate), lipid particle
   diphosphate + AMP + oleoyl-CoA -> coenzyme A + ATP + oleate  (lipid particle)
   Genes: FAA4 [YMR246W]

3998. fatty-acid--CoA ligase (octadecenoate), lipid particle
   coenzyme A + ATP + oleate -> diphosphate + AMP + oleoyl-CoA  (lipid particle)
   Genes: FAA1 [YOR317W]

3999. fatty-acid--CoA ligase (octadecenoate), lipid particle
   diphosphate + AMP + oleoyl-CoA -> coenzyme A + ATP + oleate  (lipid particle)
   Genes: FAA1 [YOR317W]

4000. glycerol-3-phosphate acyltransferase (18:1), lipid particle
   oleoyl-CoA + glycerol 3-phosphate -> coenzyme A + 1-acyl-sn-glycerol 3-phosphate (18:1)  (lipid particle)
   Genes: GPT2 [YKR067W]

4001. 1-acyl-sn-glycerol-3-phosphate acyltransferase (1-18:1, 2-18:1), lipid particle
   oleoyl-CoA + 1-acyl-sn-glycerol 3-phosphate (18:1) -> coenzyme A + phosphatidate (1-18:1, 2-18:1)  (lipid particle)
   Genes: SLC1 [YDL052C]

4002. 1-acyl-sn-glycerol-3-phosphate acyltransferase (1-18:1, 2-18:1), lipid particle
   oleoyl-CoA + 1-acyl-sn-glycerol 3-phosphate (18:1) -> coenzyme A + phosphatidate (1-18:1, 2-18:1)  (lipid particle)
   Genes: TGL4 [YKR089C]

4003. 1-acyl-sn-glycerol-3-phosphate acyltransferase (1-18:1, 2-18:1), lipid particle
   oleoyl-CoA + 1-acyl-sn-glycerol 3-phosphate (18:1) -> coenzyme A + phosphatidate (1-18:1, 2-18:1)  (lipid particle)
   Genes: TGL5 [YOR081C]

4004. dihydroxyacetone phosphate acyltransferase (18:1), lipid particle
   oleoyl-CoA + dihydroxyacetone phosphate -> coenzyme A + acylglycerone phosphate (18:1)  (lipid particle)
   Genes: GPT2 [YKR067W]

4005. acyl dhap reductase (18:1), lipid particle
   H+ + acylglycerone phosphate (18:1) + NADPH -> 1-acyl-sn-glycerol 3-phosphate (18:1) + NADP(+)  (lipid particle)
   Genes: AYR1 [YIL124W]

4006. diacylglycerol acyltransferase (1-16:0, 2-18:1, 3-18:1), lipid particle
   oleoyl-CoA + diglyceride (1-16:0, 2-18:1) -> coenzyme A + triglyceride (1-16:0, 2-18:1, 3-18:1)  (lipid particle)
   Genes: DGA1 [YOR245C]

4007. TAG lipase (1-16:0, 2-18:1, 3-18:1), lipid particle
   triglyceride (1-16:0, 2-18:1, 3-18:1) + H2O -> H+ + oleate + diglyceride (1-16:0, 2-18:1)  (lipid particle)
   Genes: LDH1 [YBR204C]

4008. DAG lipase (1-16:0, 2-18:1), lipid particle
   diglyceride (1-16:0, 2-18:1) + H2O -> H+ + oleate + 1-monoglyceride (16:0)  (lipid particle)
   Genes: TGL3 [YMR313C]

4009. MAG lipase (1-16:0), lipid particle
   H2O + 1-monoglyceride (16:0) -> H+ + palmitate + glycerol  (lipid particle)
   Genes: YJU3 [YKL094W]

4010. TAG lipase (1-16:0, 2-18:1, 3-18:1), lipid particle
   triglyceride (1-16:0, 2-18:1, 3-18:1) + H2O -> H+ + oleate + diglyceride (1-16:0, 2-18:1)  (lipid particle)
   Genes: TGL4 [YKR089C]

4011. TAG lipase (1-16:0, 2-18:1, 3-18:1), lipid particle
   triglyceride (1-16:0, 2-18:1, 3-18:1) + H2O -> H+ + oleate + diglyceride (1-16:0, 2-18:1)  (lipid particle)
   Genes: TGL3 [YMR313C]

4012. TAG lipase (1-16:0, 2-18:1, 3-18:1), lipid particle
   triglyceride (1-16:0, 2-18:1, 3-18:1) + H2O -> H+ + oleate + diglyceride (1-16:0, 2-18:1)  (lipid particle)
   Genes: TGL5 [YOR081C]

4013. diacylglycerol acyltransferase (1-16:1, 2-16:1, 3-18:1), lipid particle
   oleoyl-CoA + diglyceride (1-16:1, 2-16:1) -> coenzyme A + triglyceride (1-16:1, 2-16:1, 3-18:1)  (lipid particle)
   Genes: DGA1 [YOR245C]

4014. TAG lipase (1-16:1, 2-16:1, 3-18:1), lipid particle
   triglyceride (1-16:1, 2-16:1, 3-18:1) + H2O -> H+ + oleate + diglyceride (1-16:1, 2-16:1)  (lipid particle)
   Genes: LDH1 [YBR204C]

4015. diacylglycerol acyltransferase (1-16:1, 2-16:1, 3-16:0), lipid particle
   palmitoyl-CoA + diglyceride (1-16:1, 2-16:1) -> coenzyme A + triglyceride (1-16:1, 2-16:1, 3-16:0)  (lipid particle)
   Genes: DGA1 [YOR245C]

4016. TAG lipase (1-16:1, 2-16:1, 3-16:0), lipid particle
   triglyceride (1-16:1, 2-16:1, 3-16:0) + H2O -> H+ + palmitate + diglyceride (1-16:1, 2-16:1)  (lipid particle)
   Genes: LDH1 [YBR204C]

4017. diacylglycerol acyltransferase (1-16:1, 2-16:1, 3-16:1), lipid particle
   palmitoleoyl-CoA(4-) + diglyceride (1-16:1, 2-16:1) -> coenzyme A + triglyceride (1-16:1, 2-16:1, 3-16:1)  (lipid particle)
   Genes: DGA1 [YOR245C]

4018. TAG lipase (1-16:1, 2-16:1, 3-16:1), lipid particle
   triglyceride (1-16:1, 2-16:1, 3-16:1) + H2O -> H+ + palmitoleate + diglyceride (1-16:1, 2-16:1)  (lipid particle)
   Genes: LDH1 [YBR204C]

4019. diacylglycerol acyltransferase (1-16:1, 2-16:1, 3-18:0), lipid particle
   stearoyl-CoA + diglyceride (1-16:1, 2-16:1) -> coenzyme A + triglyceride (1-16:1, 2-16:1, 3-18:0)  (lipid particle)
   Genes: DGA1 [YOR245C]

4020. TAG lipase (1-16:1, 2-16:1, 3-18:0), lipid particle
   triglyceride (1-16:1, 2-16:1, 3-18:0) + H2O -> H+ + stearate + diglyceride (1-16:1, 2-16:1)  (lipid particle)
   Genes: LDH1 [YBR204C]

4021. DAG lipase (1-16:1, 2-16:1), lipid particle
   diglyceride (1-16:1, 2-16:1) + H2O -> H+ + palmitoleate + 1-monoglyceride (16:1)  (lipid particle)
   Genes: ATG15 [YCR068W]

4022. MAG lipase (1-16:1), lipid particle
   H2O + 1-monoglyceride (16:1) -> H+ + palmitoleate + glycerol  (lipid particle)
   Genes: YJU3 [YKL094W]

4023. DAG lipase (1-16:1, 2-16:1), lipid particle
   diglyceride (1-16:1, 2-16:1) + H2O -> H+ + palmitoleate + 1-monoglyceride (16:1)  (lipid particle)
   Genes: TGL3 [YMR313C]

4024. TAG lipase (1-16:1, 2-16:1, 3-18:0), lipid particle
   triglyceride (1-16:1, 2-16:1, 3-18:0) + H2O -> H+ + stearate + diglyceride (1-16:1, 2-16:1)  (lipid particle)
   Genes: TGL4 [YKR089C]

4025. TAG lipase (1-16:1, 2-16:1, 3-18:0), lipid particle
   triglyceride (1-16:1, 2-16:1, 3-18:0) + H2O -> H+ + stearate + diglyceride (1-16:1, 2-16:1)  (lipid particle)
   Genes: TGL3 [YMR313C]

4026. TAG lipase (1-16:1, 2-16:1, 3-18:0), lipid particle
   triglyceride (1-16:1, 2-16:1, 3-18:0) + H2O -> H+ + stearate + diglyceride (1-16:1, 2-16:1)  (lipid particle)
   Genes: TGL5 [YOR081C]

4027. TAG lipase (1-16:1, 2-16:1, 3-16:1), lipid particle
   triglyceride (1-16:1, 2-16:1, 3-16:1) + H2O -> H+ + palmitoleate + diglyceride (1-16:1, 2-16:1)  (lipid particle)
   Genes: TGL4 [YKR089C]

4028. TAG lipase (1-16:1, 2-16:1, 3-16:1), lipid particle
   triglyceride (1-16:1, 2-16:1, 3-16:1) + H2O -> H+ + palmitoleate + diglyceride (1-16:1, 2-16:1)  (lipid particle)
   Genes: TGL3 [YMR313C]

4029. TAG lipase (1-16:1, 2-16:1, 3-16:1), lipid particle
   triglyceride (1-16:1, 2-16:1, 3-16:1) + H2O -> H+ + palmitoleate + diglyceride (1-16:1, 2-16:1)  (lipid particle)
   Genes: TGL5 [YOR081C]

4030. TAG lipase (1-16:1, 2-16:1, 3-16:0), lipid particle
   triglyceride (1-16:1, 2-16:1, 3-16:0) + H2O -> H+ + palmitate + diglyceride (1-16:1, 2-16:1)  (lipid particle)
   Genes: TGL4 [YKR089C]

4031. TAG lipase (1-16:1, 2-16:1, 3-16:0), lipid particle
   triglyceride (1-16:1, 2-16:1, 3-16:0) + H2O -> H+ + palmitate + diglyceride (1-16:1, 2-16:1)  (lipid particle)
   Genes: TGL3 [YMR313C]

4032. TAG lipase (1-16:1, 2-16:1, 3-16:0), lipid particle
   triglyceride (1-16:1, 2-16:1, 3-16:0) + H2O -> H+ + palmitate + diglyceride (1-16:1, 2-16:1)  (lipid particle)
   Genes: TGL5 [YOR081C]

4033. TAG lipase (1-16:1, 2-16:1, 3-18:1), lipid particle
   triglyceride (1-16:1, 2-16:1, 3-18:1) + H2O -> H+ + oleate + diglyceride (1-16:1, 2-16:1)  (lipid particle)
   Genes: TGL4 [YKR089C]

4034. TAG lipase (1-16:1, 2-16:1, 3-18:1), lipid particle
   triglyceride (1-16:1, 2-16:1, 3-18:1) + H2O -> H+ + oleate + diglyceride (1-16:1, 2-16:1)  (lipid particle)
   Genes: TGL3 [YMR313C]

4035. TAG lipase (1-16:1, 2-16:1, 3-18:1), lipid particle
   triglyceride (1-16:1, 2-16:1, 3-18:1) + H2O -> H+ + oleate + diglyceride (1-16:1, 2-16:1)  (lipid particle)
   Genes: TGL5 [YOR081C]

4036. diacylglycerol acyltransferase (1-16:1, 2-18:1, 3-18:1), lipid particle
   oleoyl-CoA + diglyceride (1-16:1, 2-18:1) -> coenzyme A + triglyceride (1-16:1, 2-18:1, 3-18:1)  (lipid particle)
   Genes: DGA1 [YOR245C]

4037. TAG lipase (1-16:1, 2-18:1, 3-18:1), lipid particle
   triglyceride (1-16:1, 2-18:1, 3-18:1) + H2O -> H+ + oleate + diglyceride (1-16:1, 2-18:1)  (lipid particle)
   Genes: LDH1 [YBR204C]

4038. diacylglycerol acyltransferase (1-16:1, 2-18:1, 3-16:0), lipid particle
   palmitoyl-CoA + diglyceride (1-16:1, 2-18:1) -> coenzyme A + triglyceride (1-16:1, 2-18:1, 3-16:0)  (lipid particle)
   Genes: DGA1 [YOR245C]

4039. TAG lipase (1-16:1, 2-18:1, 3-16:0), lipid particle
   triglyceride (1-16:1, 2-18:1, 3-16:0) + H2O -> H+ + palmitate + diglyceride (1-16:1, 2-18:1)  (lipid particle)
   Genes: LDH1 [YBR204C]

4040. diacylglycerol acyltransferase (1-16:1, 2-18:1, 3-16:1), lipid particle
   palmitoleoyl-CoA(4-) + diglyceride (1-16:1, 2-18:1) -> coenzyme A + triglyceride (1-16:1, 2-18:1, 3-16:1)  (lipid particle)
   Genes: DGA1 [YOR245C]

4041. TAG lipase (1-16:1, 2-18:1, 3-16:1), lipid particle
   triglyceride (1-16:1, 2-18:1, 3-16:1) + H2O -> H+ + palmitoleate + diglyceride (1-16:1, 2-18:1)  (lipid particle)
   Genes: LDH1 [YBR204C]

4042. diacylglycerol acyltransferase (1-16:1, 2-18:1, 3-18:0), lipid particle
   stearoyl-CoA + diglyceride (1-16:1, 2-18:1) -> coenzyme A + triglyceride (1-16:1, 2-18:1, 3-18:0)  (lipid particle)
   Genes: DGA1 [YOR245C]

4043. TAG lipase (1-16:1, 2-18:1, 3-18:0), lipid particle
   triglyceride (1-16:1, 2-18:1, 3-18:0) + H2O -> H+ + stearate + diglyceride (1-16:1, 2-18:1)  (lipid particle)
   Genes: LDH1 [YBR204C]

4044. DAG lipase (1-16:1, 2-18:1), lipid particle
   diglyceride (1-16:1, 2-18:1) + H2O -> H+ + oleate + 1-monoglyceride (16:1)  (lipid particle)
   Genes: TGL3 [YMR313C]

4045. TAG lipase (1-16:1, 2-18:1, 3-18:0), lipid particle
   triglyceride (1-16:1, 2-18:1, 3-18:0) + H2O -> H+ + stearate + diglyceride (1-16:1, 2-18:1)  (lipid particle)
   Genes: TGL4 [YKR089C]

4046. TAG lipase (1-16:1, 2-18:1, 3-18:0), lipid particle
   triglyceride (1-16:1, 2-18:1, 3-18:0) + H2O -> H+ + stearate + diglyceride (1-16:1, 2-18:1)  (lipid particle)
   Genes: TGL3 [YMR313C]

4047. TAG lipase (1-16:1, 2-18:1, 3-18:0), lipid particle
   triglyceride (1-16:1, 2-18:1, 3-18:0) + H2O -> H+ + stearate + diglyceride (1-16:1, 2-18:1)  (lipid particle)
   Genes: TGL5 [YOR081C]

4048. TAG lipase (1-16:1, 2-18:1, 3-16:1), lipid particle
   triglyceride (1-16:1, 2-18:1, 3-16:1) + H2O -> H+ + palmitoleate + diglyceride (1-16:1, 2-18:1)  (lipid particle)
   Genes: TGL4 [YKR089C]

4049. TAG lipase (1-16:1, 2-18:1, 3-16:1), lipid particle
   triglyceride (1-16:1, 2-18:1, 3-16:1) + H2O -> H+ + palmitoleate + diglyceride (1-16:1, 2-18:1)  (lipid particle)
   Genes: TGL3 [YMR313C]

4050. TAG lipase (1-16:1, 2-18:1, 3-16:1), lipid particle
   triglyceride (1-16:1, 2-18:1, 3-16:1) + H2O -> H+ + palmitoleate + diglyceride (1-16:1, 2-18:1)  (lipid particle)
   Genes: TGL5 [YOR081C]

4051. TAG lipase (1-16:1, 2-18:1, 3-16:0), lipid particle
   triglyceride (1-16:1, 2-18:1, 3-16:0) + H2O -> H+ + palmitate + diglyceride (1-16:1, 2-18:1)  (lipid particle)
   Genes: TGL4 [YKR089C]

4052. TAG lipase (1-16:1, 2-18:1, 3-16:0), lipid particle
   triglyceride (1-16:1, 2-18:1, 3-16:0) + H2O -> H+ + palmitate + diglyceride (1-16:1, 2-18:1)  (lipid particle)
   Genes: TGL3 [YMR313C]

4053. TAG lipase (1-16:1, 2-18:1, 3-16:0), lipid particle
   triglyceride (1-16:1, 2-18:1, 3-16:0) + H2O -> H+ + palmitate + diglyceride (1-16:1, 2-18:1)  (lipid particle)
   Genes: TGL5 [YOR081C]

4054. TAG lipase (1-16:1, 2-18:1, 3-18:1), lipid particle
   triglyceride (1-16:1, 2-18:1, 3-18:1) + H2O -> H+ + oleate + diglyceride (1-16:1, 2-18:1)  (lipid particle)
   Genes: TGL4 [YKR089C]

4055. TAG lipase (1-16:1, 2-18:1, 3-18:1), lipid particle
   triglyceride (1-16:1, 2-18:1, 3-18:1) + H2O -> H+ + oleate + diglyceride (1-16:1, 2-18:1)  (lipid particle)
   Genes: TGL3 [YMR313C]

4056. TAG lipase (1-16:1, 2-18:1, 3-18:1), lipid particle
   triglyceride (1-16:1, 2-18:1, 3-18:1) + H2O -> H+ + oleate + diglyceride (1-16:1, 2-18:1)  (lipid particle)
   Genes: TGL5 [YOR081C]

4057. diacylglycerol acyltransferase (1-18:0, 2-16:1, 3-18:1), lipid particle
   oleoyl-CoA + diglyceride (1-18:0, 2-16:1) -> coenzyme A + triglyceride (1-18:0, 2-16:1, 3-18:1)  (lipid particle)
   Genes: DGA1 [YOR245C]

4058. TAG lipase (1-18:0, 2-16:1, 3-18:1), lipid particle
   triglyceride (1-18:0, 2-16:1, 3-18:1) + H2O -> H+ + oleate + diglyceride (1-18:0, 2-16:1)  (lipid particle)
   Genes: LDH1 [YBR204C]

4059. diacylglycerol acyltransferase (1-18:0, 2-16:1, 3-16:0), lipid particle
   palmitoyl-CoA + diglyceride (1-18:0, 2-16:1) -> coenzyme A + triglyceride (1-18:0, 2-16:1, 3-16:0)  (lipid particle)
   Genes: DGA1 [YOR245C]

4060. TAG lipase (1-18:0, 2-16:1, 3-16:0), lipid particle
   triglyceride (1-18:0, 2-16:1, 3-16:0) + H2O -> H+ + palmitate + diglyceride (1-18:0, 2-16:1)  (lipid particle)
   Genes: LDH1 [YBR204C]

4061. diacylglycerol acyltransferase (1-18:0, 2-16:1, 3-16:1), lipid particle
   palmitoleoyl-CoA(4-) + diglyceride (1-18:0, 2-16:1) -> coenzyme A + triglyceride (1-18:0, 2-16:1, 3-16:1)  (lipid particle)
   Genes: DGA1 [YOR245C]

4062. TAG lipase (1-18:0, 2-16:1, 3-16:1), lipid particle
   triglyceride (1-18:0, 2-16:1, 3-16:1) + H2O -> H+ + palmitoleate + diglyceride (1-18:0, 2-16:1)  (lipid particle)
   Genes: LDH1 [YBR204C]

4063. diacylglycerol acyltransferase (1-18:0, 2-16:1, 3-18:0), lipid particle
   stearoyl-CoA + diglyceride (1-18:0, 2-16:1) -> coenzyme A + triglyceride (1-18:0, 2-16:1, 3-18:0)  (lipid particle)
   Genes: DGA1 [YOR245C]

4064. TAG lipase (1-18:0, 2-16:1, 3-18:0), lipid particle
   triglyceride (1-18:0, 2-16:1, 3-18:0) + H2O -> H+ + stearate + diglyceride (1-18:0, 2-16:1)  (lipid particle)
   Genes: LDH1 [YBR204C]

4065. DAG lipase (1-18:0, 2-16:1), lipid particle
   diglyceride (1-18:0, 2-16:1) + H2O -> H+ + palmitoleate + 1-monoglyceride (18:0)  (lipid particle)
   Genes: TGL3 [YMR313C]

4066. MAG lipase (1-18:0), lipid particle
   H2O + 1-monoglyceride (18:0) -> H+ + stearate + glycerol  (lipid particle)
   Genes: YJU3 [YKL094W]

4067. TAG lipase (1-18:0, 2-16:1, 3-18:0), lipid particle
   triglyceride (1-18:0, 2-16:1, 3-18:0) + H2O -> H+ + stearate + diglyceride (1-18:0, 2-16:1)  (lipid particle)
   Genes: TGL4 [YKR089C]

4068. TAG lipase (1-18:0, 2-16:1, 3-18:0), lipid particle
   triglyceride (1-18:0, 2-16:1, 3-18:0) + H2O -> H+ + stearate + diglyceride (1-18:0, 2-16:1)  (lipid particle)
   Genes: TGL3 [YMR313C]

4069. TAG lipase (1-18:0, 2-16:1, 3-18:0), lipid particle
   triglyceride (1-18:0, 2-16:1, 3-18:0) + H2O -> H+ + stearate + diglyceride (1-18:0, 2-16:1)  (lipid particle)
   Genes: TGL5 [YOR081C]

4070. TAG lipase (1-18:0, 2-16:1, 3-16:1), lipid particle
   triglyceride (1-18:0, 2-16:1, 3-16:1) + H2O -> H+ + palmitoleate + diglyceride (1-18:0, 2-16:1)  (lipid particle)
   Genes: TGL4 [YKR089C]

4071. TAG lipase (1-18:0, 2-16:1, 3-16:1), lipid particle
   triglyceride (1-18:0, 2-16:1, 3-16:1) + H2O -> H+ + palmitoleate + diglyceride (1-18:0, 2-16:1)  (lipid particle)
   Genes: TGL3 [YMR313C]

4072. TAG lipase (1-18:0, 2-16:1, 3-16:1), lipid particle
   triglyceride (1-18:0, 2-16:1, 3-16:1) + H2O -> H+ + palmitoleate + diglyceride (1-18:0, 2-16:1)  (lipid particle)
   Genes: TGL5 [YOR081C]

4073. TAG lipase (1-18:0, 2-16:1, 3-16:0), lipid particle
   triglyceride (1-18:0, 2-16:1, 3-16:0) + H2O -> H+ + palmitate + diglyceride (1-18:0, 2-16:1)  (lipid particle)
   Genes: TGL4 [YKR089C]

4074. TAG lipase (1-18:0, 2-16:1, 3-16:0), lipid particle
   triglyceride (1-18:0, 2-16:1, 3-16:0) + H2O -> H+ + palmitate + diglyceride (1-18:0, 2-16:1)  (lipid particle)
   Genes: TGL3 [YMR313C]

4075. TAG lipase (1-18:0, 2-16:1, 3-16:0), lipid particle
   triglyceride (1-18:0, 2-16:1, 3-16:0) + H2O -> H+ + palmitate + diglyceride (1-18:0, 2-16:1)  (lipid particle)
   Genes: TGL5 [YOR081C]

4076. TAG lipase (1-18:0, 2-16:1, 3-18:1), lipid particle
   triglyceride (1-18:0, 2-16:1, 3-18:1) + H2O -> H+ + oleate + diglyceride (1-18:0, 2-16:1)  (lipid particle)
   Genes: TGL4 [YKR089C]

4077. TAG lipase (1-18:0, 2-16:1, 3-18:1), lipid particle
   triglyceride (1-18:0, 2-16:1, 3-18:1) + H2O -> H+ + oleate + diglyceride (1-18:0, 2-16:1)  (lipid particle)
   Genes: TGL3 [YMR313C]

4078. TAG lipase (1-18:0, 2-16:1, 3-18:1), lipid particle
   triglyceride (1-18:0, 2-16:1, 3-18:1) + H2O -> H+ + oleate + diglyceride (1-18:0, 2-16:1)  (lipid particle)
   Genes: TGL5 [YOR081C]

4079. diacylglycerol acyltransferase (1-18:0, 2-18:1, 3-18:1), lipid particle
   oleoyl-CoA + diglyceride (1-18:0, 2-18:1) -> coenzyme A + triglyceride (1-18:0, 2-18:1, 3-18:1)  (lipid particle)
   Genes: DGA1 [YOR245C]

4080. TAG lipase (1-18:0, 2-18:1, 3-18:1), lipid particle
   triglyceride (1-18:0, 2-18:1, 3-18:1) + H2O -> H+ + oleate + diglyceride (1-18:0, 2-18:1)  (lipid particle)
   Genes: LDH1 [YBR204C]

4081. diacylglycerol acyltransferase (1-18:0, 2-18:1, 3-16:0), lipid particle
   palmitoyl-CoA + diglyceride (1-18:0, 2-18:1) -> coenzyme A + triglyceride (1-18:0, 2-18:1, 3-16:0)  (lipid particle)
   Genes: DGA1 [YOR245C]

4082. TAG lipase (1-18:0, 2-18:1, 3-16:0), lipid particle
   triglyceride (1-18:0, 2-18:1, 3-16:0) + H2O -> H+ + palmitate + diglyceride (1-18:0, 2-18:1)  (lipid particle)
   Genes: LDH1 [YBR204C]

4083. diacylglycerol acyltransferase (1-18:0, 2-18:1, 3-16:1), lipid particle
   palmitoleoyl-CoA(4-) + diglyceride (1-18:0, 2-18:1) -> coenzyme A + triglyceride (1-18:0, 2-18:1, 3-16:1)  (lipid particle)
   Genes: DGA1 [YOR245C]

4084. TAG lipase (1-18:0, 2-18:1, 3-16:1), lipid particle
   triglyceride (1-18:0, 2-18:1, 3-16:1) + H2O -> H+ + palmitoleate + diglyceride (1-18:0, 2-18:1)  (lipid particle)
   Genes: LDH1 [YBR204C]

4085. diacylglycerol acyltransferase (1-18:0, 2-18:1, 3-18:0), lipid particle
   stearoyl-CoA + diglyceride (1-18:0, 2-18:1) -> coenzyme A + triglyceride (1-18:0, 2-18:1, 3-18:0)  (lipid particle)
   Genes: DGA1 [YOR245C]

4086. TAG lipase (1-18:0, 2-18:1, 3-18:0), lipid particle
   triglyceride (1-18:0, 2-18:1, 3-18:0) + H2O -> H+ + stearate + diglyceride (1-18:0, 2-18:1)  (lipid particle)
   Genes: LDH1 [YBR204C]

4087. DAG lipase (1-18:0, 2-18:1), lipid particle
   diglyceride (1-18:0, 2-18:1) + H2O -> H+ + oleate + 1-monoglyceride (18:0)  (lipid particle)
   Genes: TGL3 [YMR313C]

4088. TAG lipase (1-18:0, 2-18:1, 3-18:0), lipid particle
   triglyceride (1-18:0, 2-18:1, 3-18:0) + H2O -> H+ + stearate + diglyceride (1-18:0, 2-18:1)  (lipid particle)
   Genes: TGL4 [YKR089C]

4089. TAG lipase (1-18:0, 2-18:1, 3-18:0), lipid particle
   triglyceride (1-18:0, 2-18:1, 3-18:0) + H2O -> H+ + stearate + diglyceride (1-18:0, 2-18:1)  (lipid particle)
   Genes: TGL3 [YMR313C]

4090. TAG lipase (1-18:0, 2-18:1, 3-18:0), lipid particle
   triglyceride (1-18:0, 2-18:1, 3-18:0) + H2O -> H+ + stearate + diglyceride (1-18:0, 2-18:1)  (lipid particle)
   Genes: TGL5 [YOR081C]

4091. TAG lipase (1-18:0, 2-18:1, 3-16:1), lipid particle
   triglyceride (1-18:0, 2-18:1, 3-16:1) + H2O -> H+ + palmitoleate + diglyceride (1-18:0, 2-18:1)  (lipid particle)
   Genes: TGL4 [YKR089C]

4092. TAG lipase (1-18:0, 2-18:1, 3-16:1), lipid particle
   triglyceride (1-18:0, 2-18:1, 3-16:1) + H2O -> H+ + palmitoleate + diglyceride (1-18:0, 2-18:1)  (lipid particle)
   Genes: TGL3 [YMR313C]

4093. TAG lipase (1-18:0, 2-18:1, 3-16:1), lipid particle
   triglyceride (1-18:0, 2-18:1, 3-16:1) + H2O -> H+ + palmitoleate + diglyceride (1-18:0, 2-18:1)  (lipid particle)
   Genes: TGL5 [YOR081C]

4094. TAG lipase (1-18:0, 2-18:1, 3-16:0), lipid particle
   triglyceride (1-18:0, 2-18:1, 3-16:0) + H2O -> H+ + palmitate + diglyceride (1-18:0, 2-18:1)  (lipid particle)
   Genes: TGL4 [YKR089C]

4095. TAG lipase (1-18:0, 2-18:1, 3-16:0), lipid particle
   triglyceride (1-18:0, 2-18:1, 3-16:0) + H2O -> H+ + palmitate + diglyceride (1-18:0, 2-18:1)  (lipid particle)
   Genes: TGL3 [YMR313C]

4096. TAG lipase (1-18:0, 2-18:1, 3-16:0), lipid particle
   triglyceride (1-18:0, 2-18:1, 3-16:0) + H2O -> H+ + palmitate + diglyceride (1-18:0, 2-18:1)  (lipid particle)
   Genes: TGL5 [YOR081C]

4097. TAG lipase (1-18:0, 2-18:1, 3-18:1), lipid particle
   triglyceride (1-18:0, 2-18:1, 3-18:1) + H2O -> H+ + oleate + diglyceride (1-18:0, 2-18:1)  (lipid particle)
   Genes: TGL4 [YKR089C]

4098. TAG lipase (1-18:0, 2-18:1, 3-18:1), lipid particle
   triglyceride (1-18:0, 2-18:1, 3-18:1) + H2O -> H+ + oleate + diglyceride (1-18:0, 2-18:1)  (lipid particle)
   Genes: TGL3 [YMR313C]

4099. TAG lipase (1-18:0, 2-18:1, 3-18:1), lipid particle
   triglyceride (1-18:0, 2-18:1, 3-18:1) + H2O -> H+ + oleate + diglyceride (1-18:0, 2-18:1)  (lipid particle)
   Genes: TGL5 [YOR081C]

4100. diacylglycerol acyltransferase (1-18:1, 2-16:1, 3-18:1), lipid particle
   oleoyl-CoA + diglyceride (1-18:1, 2-16:1) -> coenzyme A + triglyceride (1-18:1, 2-16:1, 3-18:1)  (lipid particle)
   Genes: DGA1 [YOR245C]

4101. TAG lipase (1-18:1, 2-16:1, 3-18:1), lipid particle
   triglyceride (1-18:1, 2-16:1, 3-18:1) + H2O -> H+ + oleate + diglyceride (1-18:1, 2-16:1)  (lipid particle)
   Genes: LDH1 [YBR204C]

4102. diacylglycerol acyltransferase (1-18:1, 2-16:1, 3-16:0), lipid particle
   palmitoyl-CoA + diglyceride (1-18:1, 2-16:1) -> coenzyme A + triglyceride (1-18:1, 2-16:1, 3-16:0)  (lipid particle)
   Genes: DGA1 [YOR245C]

4103. TAG lipase (1-18:1, 2-16:1, 3-16:0), lipid particle
   triglyceride (1-18:1, 2-16:1, 3-16:0) + H2O -> H+ + palmitate + diglyceride (1-18:1, 2-16:1)  (lipid particle)
   Genes: LDH1 [YBR204C]

4104. diacylglycerol acyltransferase (1-18:1, 2-16:1, 3-16:1), lipid particle
   palmitoleoyl-CoA(4-) + diglyceride (1-18:1, 2-16:1) -> coenzyme A + triglyceride (1-18:1, 2-16:1, 3-16:1)  (lipid particle)
   Genes: DGA1 [YOR245C]

4105. TAG lipase (1-18:1, 2-16:1, 3-16:1), lipid particle
   triglyceride (1-18:1, 2-16:1, 3-16:1) + H2O -> H+ + palmitoleate + diglyceride (1-18:1, 2-16:1)  (lipid particle)
   Genes: LDH1 [YBR204C]

4106. diacylglycerol acyltransferase (1-18:1, 2-16:1, 3-18:0), lipid particle
   stearoyl-CoA + diglyceride (1-18:1, 2-16:1) -> coenzyme A + triglyceride (1-18:1, 2-16:1, 3-18:0)  (lipid particle)
   Genes: DGA1 [YOR245C]

4107. TAG lipase (1-18:1, 2-16:1, 3-18:0), lipid particle
   triglyceride (1-18:1, 2-16:1, 3-18:0) + H2O -> H+ + stearate + diglyceride (1-18:1, 2-16:1)  (lipid particle)
   Genes: LDH1 [YBR204C]

4108. DAG lipase (1-18:1, 2-16:1), lipid particle
   diglyceride (1-18:1, 2-16:1) + H2O -> H+ + palmitoleate + 1-monoglyceride (18:1)  (lipid particle)
   Genes: TGL3 [YMR313C]

4109. MAG lipase (1-18:1), lipid particle
   H2O + 1-monoglyceride (18:1) -> H+ + oleate + glycerol  (lipid particle)
   Genes: YJU3 [YKL094W]

4110. TAG lipase (1-18:1, 2-16:1, 3-18:0), lipid particle
   triglyceride (1-18:1, 2-16:1, 3-18:0) + H2O -> H+ + stearate + diglyceride (1-18:1, 2-16:1)  (lipid particle)
   Genes: TGL4 [YKR089C]

4111. TAG lipase (1-18:1, 2-16:1, 3-18:0), lipid particle
   triglyceride (1-18:1, 2-16:1, 3-18:0) + H2O -> H+ + stearate + diglyceride (1-18:1, 2-16:1)  (lipid particle)
   Genes: TGL3 [YMR313C]

4112. TAG lipase (1-18:1, 2-16:1, 3-18:0), lipid particle
   triglyceride (1-18:1, 2-16:1, 3-18:0) + H2O -> H+ + stearate + diglyceride (1-18:1, 2-16:1)  (lipid particle)
   Genes: TGL5 [YOR081C]

4113. TAG lipase (1-18:1, 2-16:1, 3-16:1), lipid particle
   triglyceride (1-18:1, 2-16:1, 3-16:1) + H2O -> H+ + palmitoleate + diglyceride (1-18:1, 2-16:1)  (lipid particle)
   Genes: TGL4 [YKR089C]